GCA_002925905.1 (dienerlab/2026_strain_course): (5Z)-dodecenoate biosynthesis I
Organism: an organism or community that the file does not name
75 reactions and 10 genes.

- H+ + NADH + (2E)-Dodecenoyl-[acp] => NAD + Dodecanoyl-ACP in the cytosol. Dodecanoyl-[acyl-carrier protein]:malonyl-CoA C-acyltransferase(decarboxylating, oxoacyl- and enoyl-reducing) (EC 1.3.1.9), encoded by PRDB01000002_1_336 or PRDB01000021_1_31.
- H+ + Dodecanoyl-ACP + Malonyl-acyl-carrierprotein- => CO2 + 3-oxotetradecanoyl-acp + ACP in the cytosol. dodecanoyl-[acyl-carrier-protein]:malonyl-[acyl-carrier-protein] C-acyltransferase (decarboxylating) (EC 2.3.1.179, 2.3.1.41), encoded by PRDB01000002_1_336 or PRDB01000009_1_46 or PRDB01000011_1_113 or PRDB01000011_1_117 or PRDB01000020_1_105.
- NADP + HMA <=> H+ + NADPH + 3-oxotetradecanoyl-acp in the cytosol. (3R)-3-Hydroxytetradecanoyl-[acyl-carrier-protein]:NADP+ oxidoreductase (EC 1.1.1.100), encoded by PRDB01000002_1_336 or PRDB01000004_1_486 or PRDB01000011_1_115.
- (R)-3-Hydroxybutanoyl-[acyl-carrier protein] => H2O + But-2-enoyl-[acyl-carrier protein] in the cytosol. (3R)-3-Hydroxybutanoyl-[acyl-carrier-protein] hydro-lyase (EC 4.2.1.59), encoded by PRDB01000001_1_1161 or PRDB01000017_1_95.
- H+ + NADH + But-2-enoyl-[acyl-carrier protein] => NAD + Butyryl-ACP in the cytosol. Butyryl-[acyl-carrier protein]:malonyl-CoA C-acyltransferase(decarboxylating, oxoacyl- and enoyl-reducing) (EC 1.3.1.9), encoded by PRDB01000002_1_336 or PRDB01000021_1_31.
- H+ + Butyryl-ACP + Malonyl-acyl-carrierprotein- => CO2 + 3-Oxohexanoyl-[acp] + ACP in the cytosol. butyryl-[acyl-carrier protein]:malonyl-[acyl-carrier-protein] C-acyltransferase (decarboxylating) (EC 2.3.1.179, 2.3.1.41), encoded by PRDB01000002_1_336 or PRDB01000009_1_46 or PRDB01000011_1_113 or PRDB01000011_1_117 or PRDB01000020_1_105.
- NADP + D-3-Hydroxyhexanoyl-[acp] <=> H+ + NADPH + 3-Oxohexanoyl-[acp] in the cytosol. (3R)-3-Hydroxyhexanoyl-[acyl-carrier-protein]:NADP+ oxidoreductase (EC 1.1.1.100), encoded by PRDB01000002_1_336 or PRDB01000004_1_486 or PRDB01000011_1_115.
- (R)-3-Hydroxyacyl-[acyl-carrier protein] <=> H2O + But-2-enoyl-[acyl-carrier protein] in the cytosol. 3-hydroxyacyl-[acyl-carrier-protein] dehydratase (n-C4:0) (EC 4.2.1.59), encoded by PRDB01000001_1_1161 or PRDB01000017_1_95.
- D-3-Hydroxyhexanoyl-[acp] <=> H2O + (2E)-Hexenoyl-[acp] in the cytosol. (3R)-3-Hydroxybutanoyl-[acyl-carrier-protein] hydro-lyase (EC 4.2.1.59), encoded by PRDB01000001_1_1161 or PRDB01000002_1_336 or PRDB01000017_1_95.
- H+ + NADH + (2E)-Hexenoyl-[acp] => NAD + Hexanoyl-ACP in the cytosol. Hexanoyl-[acyl-carrier protein]:malonyl-CoA C-acyltransferase(decarboxylating, oxoacyl- and enoyl-reducing) (EC 1.3.1.9), encoded by PRDB01000002_1_336 or PRDB01000021_1_31.
- H+ + Hexanoyl-ACP + Malonyl-acyl-carrierprotein- => CO2 + 3-oxooctanoyl-acp + ACP in the cytosol. hexanoyl-[acyl-carrier protein]:malonyl-[acyl-carrier-protein] C-acyltransferase (decarboxylating) (EC 2.3.1.179, 2.3.1.41), encoded by PRDB01000002_1_336 or PRDB01000009_1_46 or PRDB01000011_1_113 or PRDB01000011_1_117 or PRDB01000020_1_105.
- NADP + (R)-3-Hydroxyoctanoyl-[acyl-carrier protein] <=> H+ + NADPH + 3-oxooctanoyl-acp in the cytosol. (3R)-3-Hydroxyoctanoyl-[acyl-carrier-protein]:NADP+ oxidoreductase (EC 1.1.1.100), encoded by PRDB01000002_1_336 or PRDB01000004_1_486 or PRDB01000011_1_115.
- R-3-hydroxypalmitoyl-acyl-carrierprotein- <=> H2O + (2E)-Hexadecenoyl-[acp] in the cytosol. (3R)-3-Hydroxypalmitoyl-[acyl-carrier-protein] hydro-lyase (EC 4.2.1.59), encoded by PRDB01000001_1_1161 or PRDB01000002_1_336 or PRDB01000017_1_95.
- H+ + NADH + (2E)-Hexadecenoyl-[acp] => NAD + hexadecanoyl-acp in the cytosol. Hexadecanoyl-[acyl-carrier protein]:malonyl-CoA C-acyltransferase(decarboxylating, oxoacyl- and enoyl-reducing) (EC 1.3.1.9), encoded by PRDB01000002_1_336 or PRDB01000021_1_31.
- H+ + NADH + (2E)-Hexadecenoyl-[acp] => NAD + Palmitoyl-ACP in the cytosol. trans hexadecenoyl-[acp] reductase (EC 1.3.1.9), encoded by PRDB01000021_1_31.
- H+ + Malonyl-acyl-carrierprotein- + Palmitoyl-ACP => CO2 + ACP + 3-Oxooctadecanoyl-[acyl-carrier protein] in the cytosol. 3-oxoacyl-[acyl-carrier-protein] synthase (n-C18:0) (EC 2.3.1.179, 2.3.1.41), encoded by PRDB01000009_1_46 or PRDB01000011_1_113 or PRDB01000020_1_105.
- H+ + NADPH + 3-Oxooctadecanoyl-[acyl-carrier protein] <=> NADP + R-3-Hydroxyoctadecanoyl-acyl-carrierprotein- in the cytosol. 3-oxoacyl-[acyl-carrier-protein] reductase (n-C18:0) (EC 1.1.1.100), encoded by PRDB01000004_1_486 or PRDB01000011_1_115.
- R-3-Hydroxyoctadecanoyl-acyl-carrierprotein- => H2O + trans-octadec-2-enoyl-[acyl-carrier protein] in the cytosol. 3-hydroxyacyl-[acyl-carrier-protein] dehydratase (n-C18:0) (EC 4.2.1.59), encoded by PRDB01000001_1_1161 or PRDB01000017_1_95.
- (R)-3-Hydroxyoctanoyl-[acyl-carrier protein] => H2O + (2E)-Octenoyl-[acp] in the cytosol. (3R)-3-Hydroxybutanoyl-[acyl-carrier-protein] hydro-lyase (EC 4.2.1.59), encoded by PRDB01000001_1_1161 or PRDB01000002_1_336 or PRDB01000017_1_95.
- H+ + NADH + (2E)-Octenoyl-[acp] => NAD + Octanoyl-ACP in the cytosol. Octanoyl-[acyl-carrier protein]:malonyl-CoA C-acyltransferase(decarboxylating, oxoacyl- and enoyl-reducing) (EC 1.3.1.9), encoded by PRDB01000002_1_336 or PRDB01000021_1_31.
- H+ + Octanoyl-ACP + Malonyl-acyl-carrierprotein- => CO2 + 3-oxodecanoyl-acp + ACP in the cytosol. Octanoyl-[acyl-carrier protein]:malonyl-[acyl-carrier-protein] C-acyltransferase (decarboxylating) (EC 2.3.1.179, 2.3.1.41), encoded by PRDB01000002_1_336 or PRDB01000009_1_46 or PRDB01000011_1_113 or PRDB01000011_1_117 or PRDB01000020_1_105.
- H+ + NADPH + 3-oxodecanoyl-acp => NADP + (R)-3-Hydroxydecanoyl-[acyl-carrier protein] in the cytosol. (3R)-3-Hydroxydecanoyl-[acyl-carrier-protein]:NADP+ oxidoreductase (EC 1.1.1.100), encoded by PRDB01000002_1_336 or PRDB01000004_1_486 or PRDB01000011_1_115.
- (R)-3-Hydroxydecanoyl-[acyl-carrier protein] <=> H2O + (2E)-Decenoyl-[acp] in the cytosol. (3R)-3-Hydroxybutanoyl-[acyl-carrier-protein] hydro-lyase (EC 4.2.1.59), encoded by PRDB01000001_1_1161 or PRDB01000002_1_336 or PRDB01000017_1_95.
- H+ + NADH + (2E)-Decenoyl-[acp] => NAD + Decanoyl-ACP in the cytosol. Decanoyl-[acyl-carrier protein]:malonyl-CoA C-acyltransferase(decarboxylating, oxoacyl- and enoyl-reducing) (EC 1.3.1.9), encoded by PRDB01000002_1_336 or PRDB01000021_1_31.
- H+ + Decanoyl-ACP + Malonyl-acyl-carrierprotein- => CO2 + 3-oxododecanoyl-acp + ACP in the cytosol. Decanoyl-[acyl-carrier protein]:malonyl-[acyl-carrier-protein] C-acyltransferase (decarboxylating) (EC 2.3.1.179, 2.3.1.41), encoded by PRDB01000002_1_336 or PRDB01000009_1_46 or PRDB01000011_1_113 or PRDB01000011_1_117 or PRDB01000020_1_105.
- NADP + D-3-Hydroxydodecanoyl-[acp] <=> H+ + NADPH + 3-oxododecanoyl-acp in the cytosol. (3R)-3-Hydroxydodecanoyl-[acyl-carrier-protein]:NADP+ oxidoreductase (EC 1.1.1.100), encoded by PRDB01000002_1_336 or PRDB01000004_1_486 or PRDB01000011_1_115.
- HMA <=> H2O + (2E)-Tetradecenoyl-[acp] in the cytosol. (3R)-3-Hydroxypalmitoyl-[acyl-carrier-protein] hydro-lyase (EC 4.2.1.59), encoded by PRDB01000001_1_1161 or PRDB01000002_1_336 or PRDB01000017_1_95.
- H+ + NADH + (2E)-Tetradecenoyl-[acp] => NAD + Myristoyl-ACP in the cytosol. Tetradecanoyl-[acyl-carrier protein]:malonyl-CoA C-acyltransferase(decarboxylating, oxoacyl- and enoyl-reducing) (EC 1.3.1.9), encoded by PRDB01000002_1_336 or PRDB01000021_1_31.
- H+ + Myristoyl-ACP + Malonyl-acyl-carrierprotein- => CO2 + 3-oxohexadecanoyl-acp + ACP in the cytosol. Tetradecanoyl-[acyl-carrier protein]:malonyl-[acyl-carrier-protein] C-acyltransferase (decarboxylating) (EC 2.3.1.179, 2.3.1.41), encoded by PRDB01000002_1_336 or PRDB01000009_1_46 or PRDB01000011_1_113 or PRDB01000011_1_117 or PRDB01000020_1_105.
- NADP + R-3-hydroxypalmitoyl-acyl-carrierprotein- <=> H+ + NADPH + 3-oxohexadecanoyl-acp in the cytosol. (3R)-3-Hydroxypalmitoyl-[acyl-carrier-protein]:NADP+ oxidoreductase (EC 1.1.1.100), encoded by PRDB01000002_1_336 or PRDB01000004_1_486 or PRDB01000011_1_115.
- NADP + (R)-3-Hydroxybutanoyl-[acyl-carrier protein] <=> H+ + NADPH + Acetoacetyl-ACP in the cytosol. (3R)-3-Hydroxybutanoyl-[acyl-carrier protein]:NADP+ oxidoreductase (EC 1.1.1.100), encoded by PRDB01000002_1_336 or PRDB01000004_1_486 or PRDB01000011_1_115.
- H+ + Malonyl-acyl-carrierprotein- + Acetyl-ACP => CO2 + Acetoacetyl-ACP + ACP in the cytosol. Acyl-[acyl-carrier-protein]:malonyl-[acyl-carrier-protein] C-acyltransferase (decarboxylating) (EC 2.3.1.179, 2.3.1.41), encoded by PRDB01000002_1_336 or PRDB01000009_1_46 or PRDB01000011_1_113 or PRDB01000011_1_117 or PRDB01000020_1_105.
- H+ + NADPH + 4-methyl-3-oxo-hexanoyl-ACP <=> NADP + 4-methyl-3-hydroxy-hexanoyl-ACP in the cytosol. 4-methyl-3-oxo-hexanoyl-ACP:NADP+ oxidoreductase (EC 1.1.1.100), encoded by PRDB01000004_1_486 or PRDB01000011_1_115.
- H+ + NADPH + 6-methyl-3-oxo-octanoyl-ACP <=> NADP + 6-methyl-3-hydroxy-octanoyl-ACP in the cytosol. 6-methyl-3-oxo-octanoyl-ACP:NADP+ oxidoreductase (EC 1.1.1.100), encoded by PRDB01000004_1_486 or PRDB01000011_1_115.
- H+ + NADPH + 8-methyl-3-oxo-decanoyl-ACP <=> NADP + 8-methyl-3-hydroxy-decanoyl-ACP in the cytosol. 8-methyl-3-oxo-decanoyl-ACP:NADP+ oxidoreductase (EC 1.1.1.100), encoded by PRDB01000004_1_486 or PRDB01000011_1_115.
- H+ + NADPH + 10-methyl-3-oxo-dodecanoyl-ACP <=> NADP + 10-methyl-3-hydroxy-dodecanoyl-ACP in the cytosol. 10-methyl-3-oxo-dodecanoyl-ACP:NADP+ oxidoreductase (EC 1.1.1.100), encoded by PRDB01000004_1_486 or PRDB01000011_1_115.
- H+ + NADPH + 12-methyl-3-oxo-tetra-decanoyl-ACP <=> NADP + 12-methyl-3-hydroxy-tetra-decanoyl-ACP in the cytosol. 12-methyl-3-oxo-tetra-decanoyl-ACP:NADP+ oxidoreductase (EC 1.1.1.100), encoded by PRDB01000004_1_486 or PRDB01000011_1_115.
- H+ + NADPH + 14-methyl-3-oxo-hexa-decanoyl-ACP <=> NADP + 14-methyl-3-hydroxy-hexa-decanoyl-ACP in the cytosol. 14-methyl-3-oxo-hexa-decanoyl-ACP:NADP+ oxidoreductase (EC 1.1.1.100), encoded by PRDB01000004_1_486 or PRDB01000011_1_115.
- H+ + NADPH + 5-methyl-3-oxo-hexanoyl-ACP <=> NADP + 5-methyl-3-hydroxy-hexanoyl-ACP in the cytosol. 5-methyl-3-oxo-hexanoyl-ACP:NADP+ oxidoreductase (EC 1.1.1.100), encoded by PRDB01000004_1_486 or PRDB01000011_1_115.
- H+ + NADPH + 7-methyl-3-oxo-octanoyl-ACP <=> NADP + 7-methyl-3-hydroxy-octanoyl-ACP in the cytosol. 7-methyl-3-oxo-octanoyl-ACP:NADP+ oxidoreductase (EC 1.1.1.100), encoded by PRDB01000004_1_486 or PRDB01000011_1_115.
- H+ + NADPH + 9-methyl-3-oxo-decanoyl-ACP <=> NADP + 9-methyl-3-hydroxy-decanoyl-ACP in the cytosol. 9-methyl-3-oxo-decanoyl-ACP:NADP+ oxidoreductase (EC 1.1.1.100), encoded by PRDB01000004_1_486 or PRDB01000011_1_115.
- H+ + NADPH + 11-methyl-3-oxo-dodecanoyl-ACP <=> NADP + 11-methyl-3-hydroxy-dodecanoyl-ACP in the cytosol. 11-methyl-3-oxo-dodecanoyl-ACP:NADP+ oxidoreductase (EC 1.1.1.100), encoded by PRDB01000004_1_486 or PRDB01000011_1_115.
- H+ + NADPH + 13-methyl-3-oxo-tetra-decanoyl-ACP <=> NADP + 13-methyl-3-hydroxy-tetra-decanoyl-ACP in the cytosol. 13-methyl-3-oxo-tetra-decanoyl-ACP:NADP+ oxidoreductase (EC 1.1.1.100), encoded by PRDB01000004_1_486 or PRDB01000011_1_115.
- H+ + NADPH + 15-methyl-3-oxo-hexa-decanoyl-ACP <=> NADP + 15-methyl-3-hydroxy-hexa-decanoyl-ACP in the cytosol. 15-methyl-3-oxo-hexa-decanoyl-ACP:NADP+ oxidoreductase (EC 1.1.1.100), encoded by PRDB01000004_1_486 or PRDB01000011_1_115.
- H+ + NADPH + 4-methyl-3-oxo-pentanoyl-ACP <=> NADP + 4-methyl-3-hydroxy-pentanoyl-ACP in the cytosol. 4-methyl-3-oxo-pentanoyl-ACP:NADP+ oxidoreductase (EC 1.1.1.100), encoded by PRDB01000004_1_486 or PRDB01000011_1_115.
- H+ + NADPH + 6-methyl-3-oxo-heptanoyl-ACP <=> NADP + 6-methyl-3-hydroxy-heptanoyl-ACP in the cytosol. 6-methyl-3-oxo-heptanoyl-ACP:NADP+ oxidoreductase (EC 1.1.1.100), encoded by PRDB01000004_1_486 or PRDB01000011_1_115.
- H+ + NADPH + 8-methyl-3-oxo-nonanoyl-ACP <=> NADP + 8-methyl-3-hydroxy-nonanoyl-ACP in the cytosol. 8-methyl-3-oxo-nonanoyl-ACP:NADP+ oxidoreductase (EC 1.1.1.100), encoded by PRDB01000004_1_486 or PRDB01000011_1_115.
- H+ + NADPH + 10-methyl-3-oxo-undecanoyl-ACP <=> NADP + 10-methyl-3-hydroxy-undecanoyl-ACP in the cytosol. 10-methyl-3-oxo-undecanoyl-ACP:NADP+ oxidoreductase (EC 1.1.1.100), encoded by PRDB01000004_1_486 or PRDB01000011_1_115.
- H+ + NADPH + 12-methyl-3-oxo-tridecanoyl-ACP <=> NADP + 12-methyl-3-hydroxy-tridecanoyl-ACP in the cytosol. 12-methyl-3-oxo-tridecanoyl-ACP:NADP+ oxidoreductase (EC 1.1.1.100), encoded by PRDB01000004_1_486 or PRDB01000011_1_115.
- H+ + NADPH + 14-methyl-3-oxo-pentadecanoyl-ACP <=> NADP + 14-methyl-3-hydroxy-pentadecanoyl-ACP in the cytosol. 14-methyl-3-oxo-pentadecanoyl-ACP:NADP+ oxidoreductase (EC 1.1.1.100), encoded by PRDB01000004_1_486 or PRDB01000011_1_115.
- H+ + NADPH + 3-Oxooctodecanoyl-ACP <=> NADP + 3-Hydroxyoctodecanoyl-ACP in the cytosol. 3-Hydroxyoctodecanoyl-ACP:NADP+ oxidoreductase (EC 1.1.1.100), encoded by PRDB01000004_1_486 or PRDB01000011_1_115.
- H+ + NADH + trans-2,3-Dehydroacyl-[acyl-carrier protein] => NAD + Acyl-[acyl-carrier protein] in the cytosol. acyl-[acyl-carrier-protein]:NAD+ oxidoreductase (EC 1.3.1.9), encoded by PRDB01000021_1_31.
- R-3-hydroxypalmitoyl-acyl-carrierprotein- <=> H2O + 2-Hexadecenoyl-[acyl-carrier protein] in the cytosol. (3R)-3-Hydroxypalmitoyl-[acyl-carrier protein] hydro-lyase (EC 4.2.1.59), encoded by PRDB01000001_1_1161 or PRDB01000017_1_95.
- H+ + NADH + (2E)-Octadecenoyl-[acp] => NAD + Stearoyl-[acyl-carrier protein] in the cytosol. rxn07579 (EC 1.3.1.9), encoded by PRDB01000021_1_31.
- H+ + Malonyl-acyl-carrierprotein- + cis-dec-3-enoyl-[acyl-carrier protein] => CO2 + ACP + 3-oxo-cis-dodec-5-enoyl-[acyl-carrier protein] in the cytosol. 3-oxoacyl-[acyl-carrier-protein] synthase (n-C12:1) (EC 2.3.1.179, 2.3.1.41), encoded by PRDB01000009_1_46 or PRDB01000011_1_113 or PRDB01000020_1_105.
- H+ + NADPH + 3-oxo-cis-dodec-5-enoyl-[acyl-carrier protein] <=> NADP + (R)-3-hydroxy-cis-dodec-5-enoyl-[acyl-carrier protein] in the cytosol. 3-oxoacyl-[acyl-carrier-protein] reductase (n-C12:1) (EC 1.1.1.100), encoded by PRDB01000004_1_486 or PRDB01000011_1_115.
- (R)-3-hydroxy-cis-dodec-5-enoyl-[acyl-carrier protein] => H2O + trans-3-cis-5-dodecenoyl-[acyl-carrier protein] in the cytosol. 3-hydroxyacyl-[acyl-carrier-protein] dehydratase (n-C12:1) (EC 4.2.1.59), encoded by PRDB01000001_1_1161 or PRDB01000017_1_95.
- H+ + NADH + trans-3-cis-5-dodecenoyl-[acyl-carrier protein] <=> NAD + cis-dodec-5-enoyl-[acyl-carrier protein] in the cytosol. enoyl-[acyl-carrier-protein] reductase (NADH) (n-C12:1) (EC 1.3.1.9), encoded by PRDB01000021_1_31.
- H+ + Malonyl-acyl-carrierprotein- + cis-dodec-5-enoyl-[acyl-carrier protein] => CO2 + ACP + 3-oxo-cis-myristol-7-eoyl-[acyl-carrier protein] in the cytosol. 3-oxoacyl-[acyl-carrier-protein] synthase (n-C14:1) (EC 2.3.1.179, 2.3.1.41), encoded by PRDB01000009_1_46 or PRDB01000011_1_113 or PRDB01000020_1_105.
- H+ + NADPH + 3-oxo-cis-myristol-7-eoyl-[acyl-carrier protein] <=> NADP + (R)-3-hydroxy-cis-myristol-7-eoyl-[acyl-carrier protein] in the cytosol. 3-oxoacyl-[acyl-carrier-protein] reductase (n-C14:1) (EC 1.1.1.100), encoded by PRDB01000004_1_486 or PRDB01000011_1_115.
- (R)-3-hydroxy-cis-myristol-7-eoyl-[acyl-carrier protein] => H2O + trans-3-cis-7-myristoleoyl-[acyl-carrier protein] in the cytosol. 3-hydroxyacyl-[acyl-carrier-protein] dehydratase (n-C14:1) (EC 4.2.1.59), encoded by PRDB01000001_1_1161 or PRDB01000017_1_95.
- H+ + NADH + trans-3-cis-7-myristoleoyl-[acyl-carrier protein] <=> NAD + Tetradecenoyl-ACP in the cytosol. enoyl-[acyl-carrier-protein] reductase (NADH) (n-C14:1) (EC 1.3.1.9), encoded by PRDB01000021_1_31.
- H+ + Malonyl-acyl-carrierprotein- + Tetradecenoyl-ACP => CO2 + ACP + 3-oxo-cis-palm-9-eoyl-[acyl-carrier protein] in the cytosol. 3-oxoacyl-[acyl-carrier-protein] synthase (n-C16:1) (EC 2.3.1.179, 2.3.1.41), encoded by PRDB01000009_1_46 or PRDB01000011_1_113 or PRDB01000020_1_105.
- H+ + NADPH + 3-oxo-cis-palm-9-eoyl-[acyl-carrier protein] <=> NADP + (R)-3-hydroxy-cis-palm-9-eoyl-[acyl-carrier protein] in the cytosol. 3-oxoacyl-[acyl-carrier-protein] reductase (n-C16:1) (EC 1.1.1.100), encoded by PRDB01000004_1_486 or PRDB01000011_1_115.
- (R)-3-hydroxy-cis-palm-9-eoyl-[acyl-carrier protein] => H2O + trans-3-cis-9-palmitoleoyl-[acyl-carrier protein] in the cytosol. 3-hydroxyacyl-[acyl-carrier-protein] dehydratase (n-C16:1) (EC 4.2.1.59), encoded by PRDB01000001_1_1161 or PRDB01000017_1_95.
- H+ + NADH + trans-3-cis-9-palmitoleoyl-[acyl-carrier protein] <=> NAD + Hexadecenoyl-ACP in the cytosol. enoyl-[acyl-carrier-protein] reductase (NADH) (n-C16:1) (EC 1.3.1.9), encoded by PRDB01000021_1_31.
- H+ + Malonyl-acyl-carrierprotein- + Hexadecenoyl-ACP => CO2 + ACP + 3-oxo-cis-vacc-11-enoyl-[acyl-carrier protein] in the cytosol. 3-oxoacyl-[acyl-carrier-protein] synthase (n-C18:1) (EC 2.3.1.179, 2.3.1.41), encoded by PRDB01000009_1_46 or PRDB01000011_1_113 or PRDB01000020_1_105.
- H+ + NADPH + 3-oxo-cis-vacc-11-enoyl-[acyl-carrier protein] <=> NADP + (R)-3-hydroxy-cis-vacc-11-enoyl-[acyl-carrier protein] in the cytosol. 3-oxoacyl-[acyl-carrier-protein] reductase (n-C18:1) (EC 1.1.1.100), encoded by PRDB01000004_1_486 or PRDB01000011_1_115.
- (R)-3-hydroxy-cis-vacc-11-enoyl-[acyl-carrier protein] => H2O + trans-3-cis-11-vacceoyl-[acyl-carrier protein] in the cytosol. 3-hydroxyacyl-[acyl-carrier-protein] dehydratase (n-C18:1) (EC 4.2.1.59), encoded by PRDB01000001_1_1161 or PRDB01000017_1_95.
- H+ + NADH + trans-3-cis-11-vacceoyl-[acyl-carrier protein] <=> NAD + Octadecenoyl-ACP in the cytosol. enoyl-[acyl-carrier-protein] reductase (NADH) (n-C18:1) (EC 1.3.1.9), encoded by PRDB01000021_1_31.
- 12 H+ + 8 NADPH + 4 Malonyl-acyl-carrierprotein- + Iso-C6:0 ACP => 4 H2O + 4 CO2 + 8 NADP + 4 ACP + Iso-C14:0 ACP in the cytosol. b-ketoacyl synthetase (Iso-C14:0) (EC 2.3.1.179, 2.3.1.41), encoded by PRDB01000009_1_46 or PRDB01000011_1_113 or PRDB01000020_1_105.
- 12 H+ + 8 NADPH + 4 Malonyl-acyl-carrierprotein- + Iso-C7:0 ACP => 4 H2O + 4 CO2 + 8 NADP + 4 ACP + iso-C15:0 ACP in the cytosol. b-ketoacyl synthetase (Iso-C15:0) (EC 2.3.1.179, 2.3.1.41), encoded by PRDB01000009_1_46 or PRDB01000011_1_113 or PRDB01000020_1_105.
- 15 H+ + 10 NADPH + 5 Malonyl-acyl-carrierprotein- + Fatty Acid (n-C5:0 ACP) => 5 H2O + 5 CO2 + 10 NADP + 5 ACP + pentadecanoyl-ACP (n-C15:0ACP) in the cytosol. b-ketoacyl synthetase (C15:0) (EC 2.3.1.179, 2.3.1.41), encoded by PRDB01000009_1_46 or PRDB01000011_1_113 or PRDB01000020_1_105.
- 15 H+ + 10 NADPH + 5 Malonyl-acyl-carrierprotein- + Iso-C6:0 ACP => 5 H2O + 5 CO2 + 10 NADP + 5 ACP + Iso-C16:0 ACP in the cytosol. b-ketoacyl synthetase (Iso-C16:0) (EC 2.3.1.179, 2.3.1.41), encoded by PRDB01000009_1_46 or PRDB01000011_1_113 or PRDB01000020_1_105.
- 18 H+ + 12 NADPH + 6 Malonyl-acyl-carrierprotein- + Fatty Acid (n-C5:0 ACP) => 6 H2O + 6 CO2 + 12 NADP + 6 ACP + heptadecanoyl-ACP (n-C17:0ACP) in the cytosol. b-ketoacyl synthetase (C17:0) (EC 2.3.1.179, 2.3.1.41), encoded by PRDB01000009_1_46 or PRDB01000011_1_113 or PRDB01000020_1_105.